Model Exported from COBRA Toolbox (emilpaulitz/PCM): MetaCyc:glycolysis II (from fructose 6-phosphate)
Organism: an organism or community that the file does not name
10 reactions and 30 genes.

1. 2-phospho-D-glycerate hydro-lyase (phosphoenolpyruvate-forming) (R00658), EC 4.2.1.11
   2-Phosphoglycerate ⇌ H2O, water + Phosphoenolpyruvate  (chloroplast)
   Genes: LOC117904423 or lcl_NC_048447.1_prot_XP_034672904.1_1117

2. D-Fructose-1,6-bisphosphate 1-phosphohydrolase (R00762), EC 3.1.3.11
   H2O, water + Fructose 1,6-bisphosphate → Orthophosphate + 2 H+, proton + D-Fructose 6-phosphate  (chloroplast)
   Genes: LOC117919547 or LOC117920933 or lcl_NC_048438.1_prot_XP_034692596.1_1295

3. ATP:D-fructose-6-phosphate 1-phosphotransferase (R00756), EC 2.7.1.11
   Adenosine 5-triphosphate + H+, proton + D-Fructose 6-phosphate → Adenosine 5-diphosphate + Fructose 1,6-bisphosphate  (chloroplast)
   Genes: LOC117919188 or LOC117925246 or LOC117929702 or LOC117933546

4. ATP:3-phospho-D-glycerate 1-phosphotransferase (R01512), EC 2.7.2.3
   Adenosine 5-triphosphate + 3-Phosphoglycerate ⇌ Adenosine 5-diphosphate + 3-Phospho-D-glyceroyl phosphate  (chloroplast)
   Genes: LOC117909066 or lcl_NC_048449.1_prot_XP_034678860.1_1794 or lcl_NC_048449.1_prot_XP_034678956.1_1792 or lcl_NC_048449.1_prot_XP_034678957.1_1793

5. Pyr kinase (PyrK_h), EC 2.7.1.40
   Adenosine 5-diphosphate + Phosphoenolpyruvate + H+, proton → Adenosine 5-triphosphate + Pyruvate  (chloroplast)
   Genes: (At1g32440 and lcl_NC_048435.1_prot_XP_034685147.1_855) or (lcl_NC_048435.1_prot_XP_034685147.1_855 and lcl_NC_048446.1_prot_XP_034711889.1_1206)

6. ATP:pyruvate,water phosphotransferase (R00199), EC 2.7.9.2
   H2O, water + Adenosine 5-triphosphate + Pyruvate → Orthophosphate + Adenosine 5-monophosphate + Phosphoenolpyruvate + 2 H+, proton  (chloroplast)
   Genes: GRMZM2G412611_T01.CDS
   Note: Evidence and GPR from Uniprot or BRENDA

7. D-glyceraldehyde-3-phosphate:NAD+ oxidoreductase (phosphorylating) (R01061), EC 1.2.1.12, 1.2.1.59
   NAD+ + Orthophosphate + Glyceraldehyde 3-phosphate ⇌ NADH + H+, proton + 3-Phospho-D-glyceroyl phosphate  (chloroplast)
   Genes: LOC117909096 or lcl_NC_048449.1_prot_XP_034677839.1_1821

8. D-fructose-1,6-bisphosphate D-glyceraldehyde-3-phosphate-lyase (glycerone-phosphate-forming) (R01068), EC 4.1.2.13
   Fructose 1,6-bisphosphate ⇌ 4 H+, proton + Dihydroxyacetone phosphate + Glyceraldehyde 3-phosphate  (chloroplast)
   Genes: LOC117911143 or LOC117912516 or LOC117918099 or lcl_NC_048431.1_prot_XP_034690518.1_628 or lcl_NC_048433.1_prot_XP_034681245.1_47 or lcl_NC_048434.1_prot_XP_034683009.1_1667 or lcl_NC_048434.1_prot_XP_034683010.1_1668

9. D-glyceraldehyde-3-phosphate aldose-ketose-isomerase (R01015), EC 5.3.1.1
   Glyceraldehyde 3-phosphate ⇌ Dihydroxyacetone phosphate  (chloroplast)
   Genes: LOC117911240 or lcl_NC_048433.1_prot_XP_034681427.1_159 or lcl_NC_048433.1_prot_XP_034681428.1_160

10. D-phosphoglycerate 2,3-phosphomutase (R01518), EC 5.4.2.11, 5.4.2.12
   2-Phosphoglycerate ⇌ 3-Phosphoglycerate  (chloroplast)
   Genes: LOC117905335

Genes: LOC117904423, lcl_NC_048447.1_prot_XP_034672904.1_1117, LOC117919188, LOC117925246, LOC117929702, LOC117933546, LOC117919547, LOC117920933, lcl_NC_048438.1_prot_XP_034692596.1_1295, LOC117911240, lcl_NC_048433.1_prot_XP_034681427.1_159, lcl_NC_048433.1_prot_XP_034681428.1_160, LOC117909096, lcl_NC_048449.1_prot_XP_034677839.1_1821, LOC117911143, LOC117912516, LOC117918099, lcl_NC_048431.1_prot_XP_034690518.1_628, lcl_NC_048433.1_prot_XP_034681245.1_47, lcl_NC_048434.1_prot_XP_034683009.1_1667, lcl_NC_048434.1_prot_XP_034683010.1_1668, LOC117909066, lcl_NC_048449.1_prot_XP_034678860.1_1794, lcl_NC_048449.1_prot_XP_034678956.1_1792, lcl_NC_048449.1_prot_XP_034678957.1_1793, LOC117905335, At1g32440, lcl_NC_048435.1_prot_XP_034685147.1_855, lcl_NC_048446.1_prot_XP_034711889.1_1206, GRMZM2G412611_T01.CDS